Cardiolipin Biosynthesis CL(15:0/i-15:0/17:0/i-19:0) (SMP0663404)

Organism: Rattus norvegicus
Category: Metabolite Pathway / Metabolic
Propagated by homology from SMP0222891

Description:
Cardiolipin (CL) is an important component of the inner mitochondrial membrane where it constitutes about 20% of the total lipid composition. It is essential for the optimal function of numerous enzymes that are involved in mitochondrial energy metabolism (Wikipedia). Cardiolipin biosynthesis occurs mainly in the mitochondria, but there also exists an alternative synthesis route for CDP-diacylglycerol that takes place in the endoplasmic reticulum. This second route may supplement this pathway. All membrane-localized enzymes are coloured dark green in the image. First, dihydroxyacetone phosphate (or glycerone phosphate) from glycolysis is used by the cytosolic enzyme glycerol-3-phosphate dehydrogenase [NAD(+)] to synthesize sn-glycerol 3-phosphate. Second, the mitochondrial outer membrane enzyme glycerol-3-phosphate acyltransferase esterifies an acyl-group to the sn-1 position of sn-glycerol 3-phosphate to form 1-acyl-sn-glycerol 3-phosphate (lysophosphatidic acid or LPA). Third, the enzyme 1-acyl-sn-glycerol-3-phosphate acyltransferase converts LPA into phosphatidic acid (PA or 1,2-diacyl-sn-glycerol 3-phosphate) by esterifying an acyl-group to the sn-2 position of the glycerol backbone. PA is then transferred to the inner mitochondrial membrane to continue cardiolipin synthesis. Fourth, magnesium-dependent phosphatidate cytidylyltransferase catalyzes the conversion of PA into CDP-diacylglycerol. Fifth, CDP-diacylglycerol--glycerol-3-phosphate 3-phosphatidyltransferase synthesizes phosphatidylglycerophosphate (PGP). Sixth, phosphatidylglycerophosphatase and protein-tyrosine phosphatase dephosphorylates PGP to form phosphatidylglycerol (PG). Last, cardiolipin synthase catalyzes the synthesis of cardiolipin by transferring a phosphatidyl group from a second CDP-diacylglycerol to PG. It requires a divalent metal cation cofactor.

References:
PMID 15057822, PMID 22673903, PMID 15489334, PMID 15632090